AGORA2 Salmonella enterica subsp enterica serovar Enteritidis str 648901 1 17: Butanoate metabolism
Organism: Salmonella enterica subsp enterica serovar Enteritidis str 648901 1 17
12 reactions and 12 genes.

1. (S)-3-Hydroxybutanoyl-coa[c] 3-epimerase (3HBCOAE), EC 5.1.2.3
   (S)-3-hydroxybutanoyl-CoA(4-) <-> (R)-3-hydroxybutanoyl-CoA(4-)  (cytosol)
   Genes: (SEEE1616_RS44060 or SEEE1616_RS33930) or (SEEE1616_RS33930 or SEEE1616_RS44060)
   MetaNetX MNXR6494

2. (R)-3-Hydroxybutanoate:NAD+ oxidoreductase (BDH), EC 1.1.1.30
   (R)-3-hydroxybutyrate + NAD+ <-> Acetoacetate + H+ + NADH  (cytosol)
   Genes: SEEE1616_RS37370
   MetaNetX MNXR943

3. Acetoacetate hydro-lyase (AAHL)
   Acetoacetate <-> 3-Butynoate + H2O  (cytosol)
   Genes: WP_000157764.1

4. Acetyl-CoA:acetoacetyl-CoA transferase, reversible (ACACCTr), EC 2.8.3.8
   Acetoacetyl-CoA + Acetate <-> Acetoacetate + Acetyl-CoA  (cytosol)
   Genes: SEEE1616_RS42675 and SEEE1616_RS42675
   MetaNetX MNXR340

5. acetyl-CoA: 4-hydroxybutanoate CoA transferase (ACCOAT), EC 2.8.3.-
   4-Hydroxybutanoate + Acetyl-CoA <-> 4-Hydroxybutyryl-CoA + Acetate  (cytosol)
   Genes: SEEE1616_RS36375
   MetaNetX MNXR16028

6. Acetyl-CoA:butyrate-CoA transferase, reversible (BUTCTr), EC 2.8.3.8
   Acetate + Butanoyl-CoA <-> Acetyl-CoA + Butyrate  (cytosol)
   Genes: SEEE1616_RS42675 and SEEE1616_RS42675
   MetaNetX MNXR980

7. Glutaconyl-1-CoA carboxy-lyase (GLUTACCOACL)
   Glutaconoyl-CoA <-> crotonoyl-CoA(4-) + CO2  (cytosol)
   Genes: WP_001180860.1

8. acyl-CoA dehydrogenase (butanoyl-CoA) (ACOAD1), EC 1.3.8.1
   crotonoyl-CoA(4-) + H+ + NADH <-> Butanoyl-CoA + NAD+  (cytosol)
   Genes: SEEE1616_RS32675
   MetaNetX MNXR410

9. glutaryl-CoA dehydrogenase (GLUTCOADH2), EC 1.3.8.6
   FAD + glutaryl-CoA(5-) + H+ -> crotonoyl-CoA(4-) + CO2 + FADH2  (cytosol)
   MetaNetX MNXR83034

10. Hydroxymethylglutaryl-CoA lyase (HMGL), EC 4.1.3.4
   Hydroxymethylglutaryl-CoA -> Acetoacetate + Acetyl-CoA  (cytosol)
   Genes: SEEE1616_RS36365
   MetaNetX MNXR2984

11. succinate-semialdehyde dehydrogenase (NAD), reversible (SSALxr), EC 1.2.1.16, 1.2.1.24
   H2O + NAD+ + Succinic semialdehyde <-> 2 H+ + NADH + Succinate  (cytosol)
   Genes: SEEE1616_RS27955 or SEEE1616_RS41535
   MetaNetX MNXR4909

12. succinate-semialdehyde dehydrogenase (NADP), reversible (SSALyr), EC 1.2.1.16
   H2O + NADP+ + Succinic semialdehyde <-> 2 H+ + NADPH + Succinate  (cytosol)
   Genes: SEEE1616_RS38965
   MetaNetX MNXR4910